One subsystem of SRR9274835.asm1 (Gibbons-Lab/2021_microbiome_course_data), a genome-scale metabolic model of an organism or community that the file does not name: 38 reactions and 23 genes.
The model file names no subsystems; reactions are grouped by the subsystem or pathway that their identifiers have in BiGG, VMH, KEGG or MetaCyc, so a group may be only a fragment of its pathway.

1. L arabinitol transport via passive diffusion
   L Arabinitol [extracellular space] <-> L Arabinitol [cytosol]

2. Acetaldehyde reversible transport
   Acetaldehyde [extracellular space] <-> Acetaldehyde [cytosol]
   Genes: none (spontaneous)

3. N-acetyl-D-mannosamine transport via PTS
   N-Acetyl-D-mannosamine [extracellular space] + Phosphoenolpyruvate [cytosol] -> N-Acetyl-D-mannosamine 6-phosphate [cytosol] + Pyruvate [cytosol]
   Genes: k141_111_53 or k141_292_93

4. N-acetylneuraminate proton symport
   N-Acetylneuraminate [extracellular space] + H+ [extracellular space] -> N-Acetylneuraminate [cytosol] + H+ [cytosol]

5. 2 oxoglutarate reversible transport via symport
   2-Oxoglutarate [extracellular space] + H+ [extracellular space] -> 2-Oxoglutarate [cytosol] + H+ [cytosol]
   Genes: k141_185_62

6. Alanine-Sodium symporter
   L-Alanine [extracellular space] + Sodium [extracellular space] -> L-Alanine [cytosol] + Sodium [cytosol]
   Genes: k141_12_93

7. L arganine reversible transport via proton symport
   L-Arginine [extracellular space] + H+ [extracellular space] -> L-Arginine [cytosol] + H+ [cytosol]
   Genes: k141_12_93

8. ARGtiDF
   L-Arginine [extracellular space] <-> L-Arginine [cytosol]
   Genes: k141_12_93

9. Benzoate transport (diffusion)
   Benzoate [extracellular space] <-> Benzoate [cytosol]
   Genes: none (spontaneous)

10. CAATPS
   ATP [cytosol] + 2 Calcium [cytosol] + H2O [cytosol] -> ADP [cytosol] + 2 Calcium [extracellular space] + H+ [extracellular space] + Phosphate [cytosol]
   Genes: k141_327_25

11. CO2 transporter via diffusion
   CO2 [extracellular space] <-> CO2 [cytosol]
   Genes: none (spontaneous)

12. Deoxyribose transport via ABC system
   ATP [cytosol] + Deoxyribose [extracellular space] + H2O [cytosol] -> ADP [cytosol] + Deoxyribose [cytosol] + H+ [cytosol] + Phosphate [cytosol]
   Genes: k141_341_26

13. Ethanolamine transport via diffusion  extracellular
   Ethanolamine [extracellular space] <-> Ethanolamine [cytosol]

14. Iron  II  transport
   Fe2+ [extracellular space] -> Fe2+ [cytosol]
   Genes: k141_111_165 or k141_341_63

15. Fructose transport via PEP:Pyr PTS (f6p generating)
   D-Fructose [extracellular space] + Phosphoenolpyruvate [cytosol] -> D-Fructose 6-phosphate [cytosol] + Pyruvate [cytosol]
   Genes: k141_69_31

16. Glycoaldehydye reversible transport
   Glycolaldehyde [extracellular space] <-> Glycolaldehyde [cytosol]

17. Glyceraldehyde facilitated diffusion
   D-Glyceraldehyde [extracellular space] <-> D-Glyceraldehyde [cytosol]
   Genes: k141_111_87

18. Glycolate transport via diffusion
   Glycolate [extracellular space] <-> Glycolate [cytosol]

19. Glycerol transport via channel
   Glycerol [cytosol] <-> Glycerol [extracellular space]
   Genes: k141_111_87

20. Glycine reversible transport via proton symport
   Glycine [extracellular space] + H+ [extracellular space] -> Glycine [cytosol] + H+ [cytosol]
   Genes: k141_323_16

21. Guanine reversible transport via proton symport
   Guanine [extracellular space] + H+ [extracellular space] -> Guanine [cytosol] + H+ [cytosol]
   Genes: k141_328_35

22. H2O transport via diffusion
   H2O [extracellular space] <-> H2O [cytosol]
   Genes: k141_111_87 or k141_367_16 (can also be spontaneous)

23. Hypoxanthine reversible transport via proton symport
   H+ [extracellular space] + Hypoxanthine [extracellular space] -> H+ [cytosol] + Hypoxanthine [cytosol]
   Genes: k141_328_35

24. Potassium reversible transport  via proton symport
   H+ [extracellular space] + Potassium [extracellular space] -> H+ [cytosol] + Potassium [cytosol]
   Genes: k141_341_112 or k141_341_113

25. LYStiDF
   L-Lysine [extracellular space] <-> L-Lysine [cytosol]
   Genes: k141_12_93

26. Maltotetraose transport via ABC system, EC 3.6.3
   ATP [cytosol] + H2O [cytosol] + Maltotetraose [extracellular space] -> ADP [cytosol] + H+ [cytosol] + Maltotetraose [cytosol] + Phosphate [cytosol]
   Genes: k141_341_33

27. Sodium proton antiporter  HNA is 11
   H+ [extracellular space] + Sodium [cytosol] -> H+ [cytosol] + Sodium [extracellular space]
   Genes: k141_238_37 or k141_69_88

28. Ammonia reversible transport
   Ammonium [extracellular space] <-> Ammonium [cytosol]
   Genes: k141_292_60

29. Octadecenoate  n C181  transport in via uniport
   Octadecenoate (n-C18:1) [extracellular space] <-> Octadecenoate (n-C18:1) [cytosol]

30. Ornithine transport via diffusion
   Ornithine [extracellular space] <-> Ornithine [cytosol]
   Genes: k141_12_93

31. Phenylacetaldehyde transport  extracellular
   Phenylacetaldehyde [cytosol] <-> Phenylacetaldehyde [extracellular space]

32. Heme transport
   Protoheme [extracellular space] <-> Protoheme [cytosol]

33. Phosphate reversible transport via symport
   H+ [extracellular space] + Phosphate [extracellular space] -> H+ [cytosol] + Phosphate [cytosol]
   Genes: k141_381_386

34. L proline reversible transport via proton symport
   H+ [extracellular space] + L-Proline [extracellular space] -> H+ [cytosol] + L-Proline [cytosol]
   Genes: k141_323_16 or k141_381_24

35. Spermidine transport in via proton antiport
   H+ [extracellular space] + Spermidine [cytosol] -> H+ [cytosol] + Spermidine [extracellular space]

36. Uracil transport via facilated diffusion
   Uracil [extracellular space] <-> Uracil [cytosol]
   Genes: k141_110_19

37. Urea transport via facilitate diffusion
   Urea [extracellular space] <-> Urea [cytosol]
   Genes: k141_111_87 or k141_367_16

38. D xylose reversible transport
   D-Xylose [extracellular space] <-> D-Xylose [cytosol]
   Genes: k141_327_102

Subsystem: Transport, extracellular